AGORA2 Escherichia coli 97 0010: Pyrimidine synthesis
Organism: Escherichia coli 97 0010
23 reactions and 22 genes.

- 2 ATP + L-glutamine + H2O + Bicarbonate => 2 ADP + Carbamoyl phosphate + L-glutamate + 2 H+ + phosphate in the cytosol. Carbamoyl-Phosphate Synthase (Glutamine-Hydrolysing) (EC 6.3.5.5), encoded by 1005419.3.87_4.peg or 1005419.3.88_1.peg.
- L-aspartate + Carbamoyl phosphate => N-Carbamoyl-L-aspartate + H+ + phosphate in the cytosol. aspartate carbamoyltransferase (EC 2.1.3.2), encoded by 1005419.3.5088_5.peg.
- (S)-dihydroorotate + H2O <=> N-Carbamoyl-L-aspartate + H+ in the cytosol. Dihydroorotase (EC 3.5.2.3), encoded by 1005419.3.1399_6.peg.
- ATP + L-glutamine + H2O + UTP => ADP + CTP + L-glutamate + 2 H+ + phosphate in the cytosol. CTP Synthase (Glutamine) (EC 6.3.4.2), encoded by 1005419.3.3468_19.peg.
- (S)-dihydroorotate + Ubiquinone-8 => Orotate + Ubiquinol-8 in the cytosol. dihydoorotic acid dehydrogenase (quinone8) (EC 1.3.5.2), encoded by 1005419.3.1097_12.peg.
- Orotate + 5-Phospho-alpha-D-ribose 1-diphosphate => Orotidine 5-phosphate + Diphosphate in the cytosol. Orotidine-5-phosphate pyrophosphate phosphoribosyltransferase (EC 2.4.2.10), encoded by 1005419.3.4433_13.peg.
- H+ + Orotidine 5-phosphate => CO2 + UMP in the cytosol. Orotidine-5-Phosphate Decarboxylase (EC 4.1.1.23), encoded by 1005419.3.1777_14.peg.
- (S)-dihydroorotate + Menaquinone 8 => Menaquinol 8 + Orotate in the cytosol. dihydroorotic acid (menaquinone-8) (EC 1.3.5.2), encoded by 1005419.3.1097_12.peg.
- ATP + Uridine => ADP + H+ + UMP in the cytosol. Uridine Kinase (ATP:Uridine) (EC 2.7.1.213, 2.7.1.48), encoded by EC970010_RS15050 or WP_001295424.1 or (EC970010_RS19310 or WP_000808389.1).
- Cytidine + dCTP => CMP + dCDP + H+ in the cytosol. cytidine kinase (dCTP:Cytidine) (EC 2.7.1.48), encoded by EC970010_RS15050 or (WP_000808389.1 or EC970010_RS19310).
- Cytidine + dUTP => CMP + dUDP + H+ in the cytosol. cytidine kinase (dUTP:Cytidine) (EC 2.7.1.48), encoded by EC970010_RS15050 or (EC970010_RS19310 or WP_000808389.1).
- Cytidine + dATP => CMP + dADP + H+ in the cytosol. cytidine kinase (dATP:Cytidine) (EC 2.7.1.48), encoded by EC970010_RS15050 or (WP_000808389.1 or EC970010_RS19310).
- Cytidine + dGTP => CMP + dGDP + H+ in the cytosol. cytidine kinase (dGTP:Cytidine) (EC 2.7.1.48), encoded by EC970010_RS15050 or (WP_000808389.1 or EC970010_RS19310).
- Cytidine + dTTP => CMP + dTDP + H+ in the cytosol. cytidine kinase (dTTP:Cytidine) (EC 2.7.1.48), encoded by EC970010_RS15050 or (WP_000808389.1 or EC970010_RS19310).
- GTP + Uridine => GDP + H+ + UMP in the cytosol. uridine kinase (GTP:Uridine) (EC 2.7.1.48), encoded by EC970010_RS15050 or WP_001295424.1 or (WP_000808389.1 or EC970010_RS19310).
- ITP(3-) + Uridine => H+ + IDP(3-) + UMP in the cytosol. uridine kinase (ITP:Uridine) (EC 2.7.1.48), encoded by EC970010_RS15050 or WP_001295424.1 or (EC970010_RS19310 or WP_000808389.1).
- Uridine + UTP => H+ + UDP + UMP in the cytosol. uridine kinase (UTP:Uridine) (EC 2.7.1.48), encoded by EC970010_RS15050 or (WP_000808389.1 or EC970010_RS19310).
- dCTP + Uridine => dCDP + H+ + UMP in the cytosol. uridine kinase (dCTP:Uridine) (EC 2.7.1.48), encoded by EC970010_RS15050 or (EC970010_RS19310 or WP_000808389.1).
- dUTP + Uridine => dUDP + H+ + UMP in the cytosol. uridine kinase (dUTP:Uridine) (EC 2.7.1.48), encoded by EC970010_RS15050 or (EC970010_RS19310 or WP_000808389.1).
- dATP + Uridine => dADP + H+ + UMP in the cytosol. uridine kinase (dATP:Uridine) (EC 2.7.1.48), encoded by EC970010_RS15050 or (EC970010_RS19310 or WP_000808389.1).
- dGTP + Uridine => dGDP + H+ + UMP in the cytosol. uridine kinase (dGTP:Uridine) (EC 2.7.1.48), encoded by EC970010_RS15050 or (WP_000808389.1 or EC970010_RS19310).
- dTTP + Uridine => dTDP + H+ + UMP in the cytosol. uridine kinase (dTTP:Uridine) (EC 2.7.1.48), encoded by EC970010_RS15050 or (WP_000808389.1 or EC970010_RS19310).
- alpha-D-Ribose 5-phosphate + uracil <=> H2O + Pseudouridine 5-phosphate in the cytosol. yUMP synthetase (EC 4.2.1.70), encoded by (EC970010_RS16550 and EC970010_RS21630) or (EC970010_RS09980 and EC970010_RS08630 and (WP_000846342.1 or EC970010_RS07820) and (WP_000079092.1 or EC970010_RS18290) and EC970010_RS15890 and EC970010_RS00680).